Nucleotide Metabolism in an organism or community that the file does not name
Subsystem of SRR9220028.asm1 (Gibbons-Lab/2021_microbiome_course_data), a genome-scale metabolic model of an organism or community that the file does not name. It holds 50 reactions and 21 genes.
The model file names no subsystems; reactions are grouped by the subsystem or pathway that their identifiers have in BiGG, VMH, KEGG or MetaCyc, so a group may be only a fragment of its pathway.

reaction | equation | compartment | EC | gene rule | PMID
ADK2: Adenylate kinase (Inorganic triphosphate) | AMP + Inorganic triphosphate <=> ADP + Diphosphate | cytosol | 2.7.4.3 | k141_39_93 | -
ADK2_1: Adenylate kinase (Inorganic triphosphate) | AMP + Inorganic triphosphate <=> ADP + Diphosphate | cytosol | - | k141_39_93 | -
ADPRDP_1: ADPribose diphosphatase | ADPribose + H2O => AMP + Alpha-D-Ribose 5-phosphate + 2 H+ | cytosol | - | k141_40_66 | -
AIRC4: NCAIR synthetase and NCAIR mutase | 5-amino-1-(5-phospho-D-ribosyl)imidazole + ATP + Bicarbonate => 5-amino-1-(5-phospho-D-ribosyl)imidazole-4-carboxylate + ADP + H+ + Phosphate | cytosol | - | k141_36_30 and k141_36_31 | -
ATPX5P: ATP pyridoxal 5'-phosphotransferase | ATP + Pyridoxamine => ADP + Pyridoxamine 5'-phosphate + H+ | cytosol | - | k141_24_8 | -
CBMKr2: Carbamate kinase | ATP + CO2 + Ammonium => ADP + Carbamoyl phosphate + 2 H+ | cytosol | - | k141_44_110 | -
ASPCT_2: Aspartate carbamoyltransferase | L-Aspartate + Carbamoyl phosphate => N-Carbamoyl-L-aspartate + H+ + Phosphate | cytosol | - | k141_26_111 | -
CDDTPP: DTTP cytidine 5'-phosphotransferase | Cytidine + DTTP <=> CMP + DTDP + H+ | cytosol | - | k141_43_8 | -
NADKd: NAD kinase dTTP | DTTP + Nicotinamide adenine dinucleotide <=> DTDP + Nicotinamide adenine dinucleotide phosphate + H+ | cytosol | - | k141_16_45 | -
CMPDAi: CMP deaminase | CMP + H2O + H+ => Ammonium + UMP | cytosol | 3.5.4.12 | k141_32_22 | -
CTPS1: CTP synthase  NH3 | ATP + Ammonium + UTP => ADP + CTP + 2 H+ + Phosphate | cytosol | 6.3.4.2 | k141_3_34 | -
CYTDK1_1: Cytidine kinase (ATP) | ATP + Cytidine => ADP + CMP + H+ | cytosol | - | k141_43_8 | -
CYTDK2_1: Cytidine kinase (GTP) | Cytidine + GTP => CMP + GDP + H+ | cytosol | - | k141_43_8 | -
CYTK11_1: Cytidylate kinase (dCMP,dGTP) | Cytidine + DGTP <=> CMP + DGDP + H+ | cytosol | - | k141_43_8 | -
DACTPP: DATP cytidine 5'-phosphotransferase | Cytidine + DATP => CMP + DADP + H+ | cytosol | - | k141_43_8 | -
DADNK_1: Deoxyadenosine kinase | ATP + Deoxyadenosine => ADP + DAMP + H+ | cytosol | - | k141_43_61 | -
DAUPP: DATP uridine 5'-phosphotransferase | DATP + Uridine => DADP + UMP + H+ | cytosol | - | k141_43_8 | -
DCPP: DCTP cytidine 5'-phosphotransferase | Cytidine + DCTP => CMP + DCDP + H+ | cytosol | - | k141_43_8 | -
DGNSK_1: ATP deoxyguanosine 5'-phosphotransferase | ATP + Deoxyguanosine => ADP + DGMP + H+ | cytosol | - | k141_43_61 | -
DGUPP: DGTP uridine 5'-phosphotransferase | DGTP + Uridine => DGDP + UMP + H+ | cytosol | - | k141_43_8 | -
DHORD6: Dihydoorotic acid dehydrogenase NAD | (S)-Dihydroorotate + Nicotinamide adenine dinucleotide => H+ + Nicotinamide adenine dinucleotide - reduced + Orotate | cytosol | - | k141_26_106 and k141_26_107 | -
DRBK_1: Deoxyribokinase | ATP + Deoxyribose => 2-Deoxy-D-ribose 5-phosphate + ADP + H+ | cytosol | - | k141_11_161 | -
DTUPP: DTTP uridine 5'-phosphotransferase | DTTP + Uridine => DTDP + UMP + H+ | cytosol | - | k141_43_8 | -
DUCYTP: DUTP cytidine 5'-phosphotransferase | Cytidine + DUTP => CMP + DUDP + H+ | cytosol | - | k141_43_8 | -
DURIPP_1: Deoxyuridine phosphorylase | Deoxyuridine + Phosphate <=> 2-Deoxy-D-ribose 1-phosphate + Uracil | cytosol | - | k141_39_131 or k141_39_140 | -
PUNP2_1: Purine-nucleoside phosphorylase (Deoxyadenosine) | Deoxyadenosine + Phosphate <=> 2-Deoxy-D-ribose 1-phosphate + Adenine | cytosol | - | k141_39_131 | -
PUNP4_1: Purine-nucleoside phosphorylase (Deoxyguanosine) | Deoxyguanosine + Phosphate <=> 2-Deoxy-D-ribose 1-phosphate + Guanine | cytosol | - | k141_39_131 | -
PUNP6_1: Purine-nucleoside phosphorylase (Deoxyinosine) | Deoxyinosine + Phosphate <=> 2-Deoxy-D-ribose 1-phosphate + Hypoxanthine | cytosol | - | k141_39_131 | -
PUNP5_1: Purine-nucleoside phosphorylase (Inosine) | Inosine + Phosphate <=> Hypoxanthine + Alpha-D-Ribose 1-phosphate | cytosol | - | k141_39_131 | -
PUNP1_1: Purine-nucleoside phosphorylase (Adenosine) | Adenosine + Phosphate <=> Adenine + Alpha-D-Ribose 1-phosphate | cytosol | - | k141_39_131 | -
PUNP7_1: Purine-nucleoside phosphorylase (Xanthosine) | Phosphate + Xanthosine <=> Alpha-D-Ribose 1-phosphate + Xanthine | cytosol | - | k141_39_131 | -
PYNP1_1: Pyrimidine-nucleoside phosphorylase (cytosine) | Cytidine + Phosphate <=> Cytosine + Alpha-D-Ribose 1-phosphate | cytosol | - | k141_39_140 | -
DUUPP: DUTP uridine 5'-phosphotransferase | DUTP + Uridine => DUDP + UMP + H+ | cytosol | - | k141_43_8 | -
GLUTRS_3: Glutamyl-tRNA synthetase | ATP + L-Glutamate + TRNA (Glu) => AMP + L-Glutamyl-tRNA(Glu) + Diphosphate | cytosol | - | k141_21_71 | -
MCSNAH: 5-Methylcytosine aminohydrolase | 5-Methylcytosine + H2O + H+ => Ammonium + Thymine | cytosol | 3.5.4.1 | k141_40_168 | -
NTPP10_1: Nucleoside triphosphate pyrophosphorylase (ditp) | DITP(4-) + H2O => DIMP C10H12N4O7P + Diphosphate + H+ | cytosol | - | k141_26_173 | -
NTPP11_1: Nucleoside triphosphate pyrophosphorylase (xtp) | H2O + XTP => Diphosphate + Xanthosine 5'-phosphate + H+ | cytosol | - | k141_26_173 | -
NTPP1_1: Nucleoside triphosphate pyrophosphorylase (dgtp) | DGTP + H2O => DGMP + Diphosphate + H+ | cytosol | - | k141_26_173 | -
NTPP2_1: Nucleoside triphosphate pyrophosphorylase (gtp) | GTP + H2O => GMP + Diphosphate + H+ | cytosol | - | k141_26_173 | -
NTPP8_1: Nucleoside triphosphate pyrophosphorylase (utp) | H2O + UTP => Diphosphate + UMP + H+ | cytosol | - | k141_26_173 | -
NTPP9_1: Nucleoside triphosphate pyrophosphorylase (itp) | H2O + ITP => IMP + Diphosphate + H+ | cytosol | - | k141_26_173 | -
PUNP3_1: Purine-nucleoside phosphorylase (Guanosine) | Guanosine + Phosphate => Guanine + Alpha-D-Ribose 1-phosphate | cytosol | - | k141_39_131 | -
PYNP2r_1: Pyrimidine-nucleoside phosphorylase (uracil) | Phosphate + Uridine => Alpha-D-Ribose 1-phosphate + Uracil | cytosol | - | k141_39_140 | -
UCPP: UTP cytidine 5'-phosphotransferase | Cytidine + UTP => CMP + UDP + H+ | cytosol | - | k141_43_8 | -
UDCTPP: DCTP uridine 5'-phosphotransferase | DCTP + Uridine => DCDP + UMP + H+ | cytosol | - | k141_43_8 | -
UDUPP: UTP uridine 5'-phosphotransferase | Uridine + UTP => UDP + UMP + H+ | cytosol | - | k141_43_8 | -
URIK1_1: Uridine kinase (ATP:Uridine) | ATP + Uridine => ADP + UMP + H+ | cytosol | - | k141_43_8 | -
URIK2_1: Uridine kinase (GTP:Uridine) | GTP + Uridine => GDP + UMP + H+ | cytosol | - | k141_43_8 | -
URIK3_1: Uridine kinase (ITP:Uridine) | ITP + Uridine => IDP + UMP + H+ | cytosol | - | k141_43_8 | -
UUPP: ITP cytidine 5'-phosphotransferase | Cytidine + ITP => CMP + IDP + H+ | cytosol | - | k141_24_82 | -